One subsystem of KBase model GCF_000259275.1, a genome-scale metabolic model of Helicobacter cetorum MIT 99-5656: 9 reactions and 7 genes.
The model file names no subsystems; reactions are grouped by the subsystem or pathway that their identifiers have in BiGG, VMH, KEGG or MetaCyc, so a group may be only a fragment of its pathway.

- Urea [extracellular space] ⇌ Urea [cytosol]. Urea transport via facilitate diffusion, encoded by HCD_RS03665.
- L-Glutamate [extracellular space] + Na+ [extracellular space] ⇌ L-Glutamate [cytosol] + Na+ [cytosol]. Na+/glutamate symport, encoded by HCD_RS04545.
- H2O [cytosol] + ATP [cytosol] + L-Methionine [extracellular space] → ADP [cytosol] + Phosphate [cytosol] + L-Methionine [cytosol] + H+ [cytosol]. nonpolar-amino-acid-transporting ATPase (EC 3.6.3.22), encoded by HCD_RS03765 and HCD_RS03830.
- H2O [cytosol] + ATP [cytosol] + D-Methionine [extracellular space] → ADP [cytosol] + Phosphate [cytosol] + H+ [cytosol] + D-Methionine [cytosol]. D-methionine transport via ABC system (EC 7.4.2.j), encoded by HCD_RS03765 and HCD_RS03830.
- H+ [extracellular space] + Galactose [extracellular space] ⇌ H+ [cytosol] + Galactose [cytosol]. D-galactose transport in via proton symport, encoded by HCD_RS08510.
- H2O [cytosol] + ATP [cytosol] + BET [extracellular space] → ADP [cytosol] + Phosphate [cytosol] + H+ [cytosol] + BET [cytosol]. Glycine betaine transport via ABC system (EC 3.A.1.12.-), encoded by HCD_RS05800.
- H2O [cytosol] + ATP [cytosol] + L-Proline [extracellular space] → ADP [cytosol] + Phosphate [cytosol] + H+ [cytosol] + L-Proline [cytosol]. nonpolar-amino-acid-transporting ATPase (EC 3.6.3.22), encoded by HCD_RS05800.
- H2O [cytosol] + ATP [cytosol] + L-Glutamine [extracellular space] → ADP [cytosol] + Phosphate [cytosol] + L-Glutamine [cytosol] + H+ [cytosol]. ATP phosphohydrolase (polar-amino-acid-importing) (EC 3.6.3.21, 7.4.2.1), encoded by HCD_RS08490.
- Mn2+ [extracellular space] + H+ [extracellular space] → Mn2+ [cytosol] + H+ [cytosol]. manganese transport in via proton symport (EC 2.A.55.-.-), no gene assigned.

Subsystem: Transport, Inner Membrane